D-Arginine and D-ornithine metabolism in Cutibacterium avidum 44067
Subsystem of 1170318.3 (emmamglass/PATHGENN), a genome-scale metabolic model of Cutibacterium avidum 44067. It holds 3 reactions and 2 genes.
The model file names no subsystems; reactions are grouped by the subsystem or pathway that their identifiers have in BiGG, VMH, KEGG or MetaCyc, so a group may be only a fragment of its pathway.
Identifiers like pra:PALO_10895 are KEGG genes, often of other species, which seem to stand in for this genome's matching genes.

- D-Ornithine <-> 2,4-Diaminopentanoate in the cytosol. D-Ornithine 4,5-aminomutase (EC 5.4.3.5), encoded by pra:PALO_10895.
- 2,4-Diaminopentanoate + H2O + NADP <-> 2-Amino-4-oxopentanoate + NADPH + NH3 + H+ in the cytosol. D-Threo-2,4-Diaminopentanoate:Nadp+ Oxidoreductase(Deaminating) (EC 1.4.1.12), encoded by pad:TIIST44_04200.
- H2O + NAD + 2,4-Diaminopentanoate <-> NADH + NH3 + H+ + 2-Amino-4-oxopentanoate in the cytosol. D-threo-2,4-diaminopentanoate:NAD+ oxidoreductase (deaminating) (EC 1.4.1.12), encoded by pad:TIIST44_04200.

Genes: pad:TIIST44_04200, pra:PALO_10895